Caprolactam degradation in Mycobacterium sp. (strain JDM601)
Subsystem of Path2Models BMID000000140594, a genome-scale metabolic model of Mycobacterium sp. (strain JDM601). It holds 3 reactions and 21 genes.
The model assigns no subsystems; reactions are grouped by the KEGG pathway of their KEGG reaction, so a group may be only a fragment of its pathway. Arrows are two-way because the pipeline did not curate directions.

reaction | equation | compartment | EC | gene rule | PMID
MNXR60328_i: (S)-3-hydroxyacyl-CoA:NAD+ oxidoreductase | H(+) + NADH(2-) + 3-oxoadipyl-CoA(5-) <=> 3-hydroxyadipyl-CoA + NAD(+) | intracellular | 1.1.1.157, 1.1.1.35 | JDM601_0459 or JDM601_0785 or MetaCyc_GHLX_464_MONOMER | -
MNXR60329_i: (3S)-3-hydroxyacyl-CoA hydro-lyase | H2O + 2,3-didehydroadipoyl-CoA <=> 3-hydroxyadipyl-CoA | intracellular | 4.2.1.17 | JDM601_0688 or JDM601_0690 or JDM601_0828 or JDM601_0925 or JDM601_1016 or JDM601_1017 or JDM601_1121 or JDM601_1421 or JDM601_2243 or JDM601_2409 or JDM601_2559 or JDM601_2766 or JDM601_3394 or JDM601_3619 or JDM601_3649 or JDM601_3704 or JDM601_4056 or JDM601_0785 | -
MNXR60330_i: R06943 | FAD + cis-3,4-dehydroadipyl-CoA <=> FADH2 + 2,3-didehydroadipoyl-CoA | intracellular | 1.3.99.- | JDM601_3411 | -